Pyrimidine metabolism in Campylobacter jejuni subsp. jejuni NCTC 11168 = ATCC 700819
Subsystem of 192222.6 (emmamglass/ProbioticsAndWomensHealth), a genome-scale metabolic model of Campylobacter jejuni subsp. jejuni NCTC 11168 = ATCC 700819. It holds 34 reactions and 29 genes.
The model file names no subsystems; reactions are grouped by the subsystem or pathway that their identifiers have in BiGG, VMH, KEGG or MetaCyc, so a group may be only a fragment of its pathway.
Gene identifiers with a prefix, such as cje:Cj0293, appear to be sequence matches in KEGG and can belong to other species.

1. 5'-Nucleotidase (Dcmp) (rxn29952_c), EC 3.1.3.-, 3.1.3.5
   dCMP + H2O → Deoxycytidine + Phosphate  (cytosol)
   Genes: cje:Cj0293 or fsa:C5Q98_00870

2. Cytidine-5'-Monophosphate Phosphohydrolase (rxn32982_c), EC 3.1.3.5, 3.1.3.91
   CMP + H2O → Cytidine + Phosphate  (cytosol)
   Genes: cje:Cj0293

3. 3-Hydroxypropionate:Nadp+ Oxidoreductase (rxn16149_c), EC 1.1.1.-, 1.1.1.298
   Hydracrylic acid + NADP ⇌ 3-Oxopropanoate + NADPH + H+  (cytosol)
   Genes: cjb:BN148_0833c

4. CARBPSYN-RXN (rxn38060_c), EC 6.3.5.5
   H2CO3 + H2O + 2 ATP + L-Glutamine → 2 ADP + Phosphate + L-Glutamate + 2 H+ + Carbamoylphosphate  (cytosol)
   Genes: cje:Cj0279 or haxi:HAALTHF_04080n or cje:Cj1494c

5. ASPCARBTRANS-RXN (rxn35448_c), EC 2.1.3.2
   L-Aspartate + Carbamoylphosphate → Phosphate + H+ + N-Carbamoyl-L-aspartate  (cytosol)
   Genes: cje:Cj1098

6. Dihydroorotase (rxn35449_c), EC 3.5.2.3
   N-Carbamoyl-L-aspartate + H+ ⇌ S-Dihydroorotate + H2O  (cytosol)
   Genes: cje:Cj1195c or cje:Cj0259

7. (S)-dihydroorotate:quinone oxidoreductase (rxn31423_c), EC 1.3.5.2
   Chinone + S-Dihydroorotate ⇌ Quinol + Orotate  (cytosol)
   Genes: cje:Cj0804

8. OPRT (rxn38243_c), EC 2.4.2.10
   Orotidylic acid + PPi + H+ ⇌ Orotate + PRPP  (cytosol)
   Genes: cje:Cj0233c

9. UMP diphosphorylase (rxn29942_c), EC 2.4.2.9
   Uracil + PRPP → PPi + H+ + UMP  (cytosol)
   Genes: cje:Cj1286c

10. Rxnqt-4150 (rxn31059_c), EC 3.1.3.5
   H2O + UMP → Uridine + Phosphate  (cytosol)
   Genes: cje:Cj0293

11. Ump Kinase (rxn32095_c), EC 2.7.4.14, 2.7.4.22, 2.7.4.4
   ATP + H+ + UMP ⇌ ADP + UDP  (cytosol)
   Genes: cje:Cj1274c

12. ATP:UDP phosphotransferase (rxn33550_c), EC 2.7.4.6
   ATP + UDP ⇌ UTP + ADP  (cytosol)
   Genes: cje:Cj0332c

13. CTP synthase (rxn33242_c), EC 6.3.4.2
   H2O + ATP + L-Glutamine + UTP → ADP + Phosphate + L-Glutamate + CTP + 2 H+  (cytosol)
   Genes: hhm:BN341_18130 or cje:Cj0027

14. ATP:CDP phosphotransferase (rxn32981_c), EC 2.7.4.6
   ATP + CDP ⇌ ADP + CTP  (cytosol)
   Genes: cje:Cj0332c

15. CTP aminohydrolase (rxn00407_c), EC 3.5.4.13
   H2O + CTP + H+ ⇌ NH3 + UTP  (cytosol)
   Genes: cje:Cj1292

16. Utp:Ammonia Ligase (Adp-Forming) (rxn32058_c), EC 6.3.4.2
   ATP + NH3 + UTP → ADP + Phosphate + CTP + 2 H+  (cytosol)
   Genes: hhm:BN341_18130 or cje:Cj0027

17. Atp:2'-Deoxy-5-Hydroxymethylcytidine-5'-Diphosphate Phosphotransferase (rxn00107_c), EC 2.7.4.6
   2'-Deoxy-5-hydroxymethylcytidine-5'-diphosphate + ATP ⇌ 2'-Deoxy-5-hydroxymethylcytidine-5'-triphosphate + ADP  (cytosol)
   Genes: cje:Cj0332c

18. Cytidine-5'-Monophosphate Phosphoribohydrolase (rxn15049_c), EC 3.2.2.10
   H2O + CMP ⇌ Cytosine + alpha-D-Ribose 5-phosphate  (cytosol)
   Genes: gni:GNIT_2476

19. P1,P4-Bis(5'-Uridyl)-Tetraphosphate Uridylohydrolase (rxn00714_c), EC 3.6.1.17
   UppppU + H2O → UTP + H+ + UMP  (cytosol)
   Genes: nox:C5F49_07400

20. ODCase (rxn38244_c), EC 4.1.1.23
   H+ + Orotidylic acid → CO2 + UMP  (cytosol)
   Genes: cje:Cj0381c

21. 5,10-Methylenetetrahydrofolate,Nadph:Dump C-Methyltransferase (rxn04464_c), EC 2.1.1.148
   5-10-Methylenetetrahydrofolate + dUMP + FADH2 ⇌ FAD + Tetrahydrofolate + dTMP  (cytosol)
   Genes: cje:Cj0026c

22. 5'-nucleotidase (dTMP) (rxn29955_c), EC 3.1.3.35, 3.1.3.5
   H2O + dTMP → Thymidine + Phosphate  (cytosol)
   Genes: cje:Cj0293 or fsa:C5Q98_00870

23. Thymidylate Kinase (rxn33672_c), EC 2.7.4.12, 2.7.4.13, 2.7.4.9
   ATP + H+ + dTMP ⇌ ADP + dTDP  (cytosol)
   Genes: cje:Cj0766c

24. Dtdp Phosphotransferase (rxn32898_c), EC 2.7.4.6
   dTDP + ATP ⇌ TTP + ADP  (cytosol)
   Genes: cje:Cj0332c

25. 5'-Nucleotidase (Dump) (rxn29956_c), EC 3.1.3.5
   H2O + dUMP → Deoxyuridine + Phosphate  (cytosol)
   Genes: cje:Cj0293 or fsa:C5Q98_00870

26. ATP:deoxyuridine 5'-phosphotransferase (rxn01518_c), EC 2.7.1.21
   ATP + Deoxyuridine ⇌ ADP + H+ + dUMP  (cytosol)

27. ATP:dUMP phosphotransferase (rxn30447_c), EC 2.7.4.4, 2.7.4.9
   ATP + H+ + dUMP ⇌ ADP + dUDP  (cytosol)
   Genes: cje:Cj0766c

28. 2'-Deoxyuridine 5'-diphosphate:oxidized-thioredoxin (rxn30431_c), EC 1.17.4.1
   UDP + trdrd ⇌ dUDP + H2O + trdox  (cytosol)
   Genes: cje:Cj0024 or cje:Cj0231c

29. Dudp Phosphotransferase (rxn33340_c), EC 2.7.4.6
   ATP + dUDP ⇌ dUTP + ADP  (cytosol)
   Genes: cje:Cj0332c

30. Dutp Pyrophosphatase (rxn32257_c), EC 3.6.1.19, 3.6.1.23
   H2O + dUTP → PPi + 2 H+ + dUMP  (cytosol)
   Genes: cje:Cj1374c

31. Dctp Deaminase (rxn32567_c), EC 3.5.4.13
   H2O + H+ + dCTP ⇌ NH3 + dUTP  (cytosol)
   Genes: cje:Cj1292

32. 2'-Deoxycytidine diphosphate:oxidized-thioredoxin 2'-oxidoreductase (rxn30430_c), EC 1.17.4.1
   CDP + trdrd ⇌ dCDP + H2O + trdox  (cytosol)
   Genes: cje:Cj0024 or cje:Cj0231c

33. Dcdp Phosphotransferase (rxn32308_c), EC 2.7.4.6
   ATP + dCDP ⇌ dCTP + ADP  (cytosol)
   Genes: cje:Cj0332c

34. Thioredoxin Reductase (Nadph) (rxn32758_c), EC 1.6.4.5, 1.8.1.9
   NADPH + H+ + trdox ⇌ NADP + trdrd  (cytosol)
   Genes: cje:Cj0559 or cje:Cj0146c or bbev:BBEV_2608 or tsm:ASU32_13775

Genes: cje:Cj0026c, cje:Cj0293, fsa:C5Q98_00870, cje:Cj0024, cje:Cj0231c, cjb:BN148_0833c, cje:Cj1195c, cje:Cj0259, cje:Cj0279, haxi:HAALTHF_04080n, cje:Cj1494c, cje:Cj0332c, cje:Cj0233c, cje:Cj1274c, cje:Cj0559, cje:Cj0146c, bbev:BBEV_2608, tsm:ASU32_13775, cje:Cj0766c, gni:GNIT_2476, hhm:BN341_18130, cje:Cj0027, cje:Cj1286c, nox:C5F49_07400, cje:Cj1098, cje:Cj1374c, cje:Cj0381c, cje:Cj0804, cje:Cj1292